L-isoleucine degradation II in an organism or community that the file does not name
Subsystem of bsubtilis (hollowjellyfish0405/GEM-Analysis-gapseq-AlphaGEM-Zebrafish), a genome-scale metabolic model of an organism or community that the file does not name. It holds 21 reactions and 6 genes.

- NAD + Ethanol <-> H+ + NADH + Acetaldehyde in the cytosol. Ethanol:NAD+ oxidoreductase (EC 1.1.1.1), encoded by sp_C0SPA5_C0SPA5 or sp_P71017_P71017.
- NAD + Glycerol <-> H+ + NADH + D-Glyceraldehyde in the cytosol. Glycerol:NAD+ oxidoreductase (EC 1.1.1.21, 1.1.1.139), encoded by sp_C0SPA5_C0SPA5 or sp_O32210_O32210 or sp_O34678_O34678 or sp_P71017_P71017.
- 2-Oxoglutarate + L-Leucine <-> L-Glutamate + 4MOP in the cytosol. L-Leucine:2-oxoglutarate aminotransferase (EC 2.6.1.42), encoded by sp_O31461_O31461 or sp_P39576_P39576.
- 2-Oxoglutarate + L-Valine <-> L-Glutamate + 3-Methyl-2-oxobutanoate in the cytosol. L-Valine:2-oxoglutarate aminotransferase (EC 2.6.1.42), encoded by sp_O31461_O31461 or sp_P39576_P39576.
- 2-Oxoglutarate + L-Isoleucine <-> L-Glutamate + 3MOP in the cytosol. L-Isoleucine:2-oxoglutarate aminotransferase (EC 2.6.1.42), encoded by sp_O31461_O31461 or sp_P39576_P39576.
- H+ + 3MOP -> CO2 + 2-Methylbutanal in the cytosol. (3S)-3-Methyl-2-oxopentanoate carboxy-lyase (EC 4.1.1.72), no gene assigned.
- NAD + Retinol <-> H+ + NADH + Retinal in the cytosol. Retinol:NAD+ oxidoreductase (EC 1.1.1.1), encoded by sp_C0SPA5_C0SPA5 or sp_P71017_P71017.
- H+ + NADH + Propanal <-> NAD + Optal in the cytosol. Propane-1,3-diol:NAD+ 1-oxidoreductase (EC 1.1.1.202), encoded by sp_C0SPA5_C0SPA5 or sp_P71017_P71017.
- NAD + 2-phenylethanol <-> H+ + NADH + alpha-Tolualdehyde in the cytosol. Phenylethylalcohol:NAD+ oxidoreductase (EC 1.1.1.1), encoded by sp_C0SPA5_C0SPA5 or sp_P71017_P71017.
- NAD + Tyrosol <-> H+ + NADH + 4-Hydroxyphenylacetaldehyde in the cytosol. 4-Hydroxyphenylethanol:NAD+ oxidoreductase (EC 1.1.1.1), encoded by sp_C0SPA5_C0SPA5 or sp_P71017_P71017.
- NAD + 5beta-Cholestane-3alpha,7alpha,26-triol <-> H+ + NADH + 3alpha,7alpha-Dihydroxy-5beta-cholestan-26-al in the cytosol. rxn03282 (EC 1.1.1.1), encoded by sp_C0SPA5_C0SPA5 or sp_P71017_P71017.
- NAD + 3,4-Dihydroxyphenylethyleneglycol <-> H+ + NADH + 3,4-Dihydroxymandelaldehyde in the cytosol. 3,4-Dihydroxyphenylethyleneglycol:NAD+ oxidoreductase (EC 1.1.1.1), encoded by sp_C0SPA5_C0SPA5 or sp_P71017_P71017.
- NAD + Isoamyl alcohol <-> H+ + NADH + 3-Methylbutanal in the cytosol. 3-Methylbutanol:NAD(P) oxidoreductase (EC 1.1.1.1), encoded by sp_C0SPA5_C0SPA5 or sp_P71017_P71017.
- NAD + 1-Naphthalenemethanol <-> H+ + NADH + 1-Naphthaldehyde in the cytosol. 1-hydroxymethylnaphthalene:NAD+ oxidoreductase (EC 1.1.1.1), encoded by sp_C0SPA5_C0SPA5 or sp_P71017_P71017.
- NAD + (2-Naphthyl)methanol <-> H+ + NADH + 2-Naphthaldehyde in the cytosol. (2-naphthyl)methanol:NAD+ oxidoreductase (EC 1.1.1.1), encoded by sp_C0SPA5_C0SPA5 or sp_P71017_P71017.
- H+ + NADH + Chloral hydrate -> H2O + NAD + Trichloroethanol in the cytosol. Trichloroethanol:NAD+ oxidoreductase (EC 1.1.1.1), encoded by sp_C0SPA5_C0SPA5 or sp_P71017_P71017.
- H+ + NADH + Aldophosphamide <-> NAD + Alcophosphamide in the cytosol. alcophosphamide:NAD+ oxidoreductase (EC 1.1.1.1), encoded by sp_C0SPA5_C0SPA5 or sp_P71017_P71017.
- NAD + 2-Phenyl-1,3-propanediol monocarbamate <-> H+ + NADH + 3-Carbamoyl-2-phenylpropionaldehyde in the cytosol. 2-phenyl-1,3-propanediol monocarbamate:NAD+ oxidoreductase (EC 1.1.1.1), encoded by sp_C0SPA5_C0SPA5 or sp_P71017_P71017.
- NAD + 4-Hydroxy-5-phenyltetrahydro-1,3-oxazin-2-one <-> H+ + NADH + 5-Phenyl-1,3-oxazinane-2,4-dione in the cytosol. 4-hydroxy-5-phenyltetrahydro-1,3-oxazin-2-one:NAD+ oxidoreductase (EC 1.1.1.1), encoded by sp_C0SPA5_C0SPA5 or sp_P71017_P71017.
- NAD + trans-3-Chloro-2-propene-1-ol <-> H+ + NADH + 3-Chloroallyl aldehyde in the cytosol. trans-3-Chloro-2-propene-1-ol:NAD+ oxidoreductase (EC 1.1.1.1), encoded by sp_C0SPA5_C0SPA5 or sp_P71017_P71017.
- NAD + cis-3-Chloro-2-propene-1-ol <-> H+ + NADH + cis-3-Chloroallyl aldehyde in the cytosol. cis-3-Chloro-2-propene-1-ol:NAD+ oxidoreductase (EC 1.1.1.1), encoded by sp_C0SPA5_C0SPA5 or sp_P71017_P71017.